Pathway: Microbial metabolism in diverse environments - Rhodococcus koreensis (part 4 of 4)
KEGG pathway rko01120
Organism: Rhodococcus koreensis (Prokaryotes > Bacteria > Actinomycetota > Rhodococcus)
Genes are placed on KEGG's reference pathway by orthology. The organism may not use every step.

[Further reactions]
  trans-3-Chloro-2-propene-1-ol <=> trans-3-Chloroallyl aldehyde. trans-3-Chloro-2-propene-1-ol + NAD+ <=> trans-3-Chloroallyl aldehyde + NADH + H+ (R05233, EC 1.1.1.1). Catalysed by alcohol dehydrogenase: JWS14_03915, JWS14_20945, JWS14_40310; S-(hydroxymethyl)glutathione dehydrogenase / alcohol dehydrogenase: JWS14_06250, JWS14_20680, JWS14_42700, JWS14_43045, JWS14_45605; alcohol dehydrogenase, propanol-preferring: JWS14_20945, JWS14_11240, JWS14_14230, adhP, JWS14_26305.
  trans-3-Chloroallyl aldehyde <=> trans-3-Chloroacrylic acid. trans-3-Chloroallyl aldehyde + H2O <=> trans-3-Chloroacrylic acid + 2 H+ (R05237, EC 1.2.1.3). Catalysed by aldehyde dehydrogenase (NAD+): JWS14_00300, JWS14_03985, JWS14_08980, JWS14_10805, JWS14_14580, JWS14_16015, JWS14_16080, JWS14_16220, JWS14_16645, JWS14_20740, JWS14_25025, JWS14_25710, JWS14_25755, JWS14_28405, JWS14_38960, JWS14_41485, JWS14_41660, JWS14_42060, JWS14_44075, JWS14_44210, JWS14_44425.
  cis-3-Chloro-2-propene-1-ol <=> cis-3-Chloroallyl aldehyde. cis-3-Chloro-2-propene-1-ol + NAD+ <=> cis-3-Chloroallyl aldehyde + NADH + H+ (R05234, EC 1.1.1.1). Catalysed by alcohol dehydrogenase: JWS14_03915, JWS14_20945, JWS14_40310; S-(hydroxymethyl)glutathione dehydrogenase / alcohol dehydrogenase: JWS14_06250, JWS14_20680, JWS14_42700, JWS14_43045, JWS14_45605; alcohol dehydrogenase, propanol-preferring: JWS14_20945, JWS14_11240, JWS14_14230, adhP, JWS14_26305.
  cis-3-Chloroallyl aldehyde <=> cis-3-Chloroacrylic acid. cis-3-Chloroallyl aldehyde + H2O <=> cis-3-Chloroacrylic acid + 2 H+ (R05238, EC 1.2.1.3). Catalysed by aldehyde dehydrogenase (NAD+): JWS14_00300, JWS14_03985, JWS14_08980, JWS14_10805, JWS14_14580, JWS14_16015, JWS14_16080, JWS14_16220, JWS14_16645, JWS14_20740, JWS14_25025, JWS14_25710, JWS14_25755, JWS14_28405, JWS14_38960, JWS14_41485, JWS14_41660, JWS14_42060, JWS14_44075, JWS14_44210, JWS14_44425.
  2,4-Dichlorophenol <=> 3,5-Dichlorocatechol. 2,4-Dichlorophenol + Oxygen + NADPH + H+ <=> 3,5-Dichlorocatechol + NADP+ + H2O (R03997, EC 1.14.13.20). Catalysed by 2,4-dichlorophenol 6-monooxygenase: JWS14_14265, JWS14_20530, JWS14_46965, JWS14_47000, JWS14_47920.
  Phenylacetaldehyde <=> Phenylacetic acid. Phenylacetaldehyde + NAD+ + H2O <=> Phenylacetic acid + NADH + H+ (R02536, EC 1.2.1.39, 1.2.1.5). Catalysed by aldehyde dehydrogenase (NAD(P)+): JWS14_08805; phenylacetaldehyde dehydrogenase: JWS14_38960, JWS14_13110, JWS14_15965, JWS14_38135.
  Phenylacetaldehyde <=> Phenylacetic acid. Phenylacetaldehyde + NADP+ + H2O <=> Phenylacetic acid + NADPH + H+ (R02537, EC 1.2.1.5). Catalysed by aldehyde dehydrogenase (NAD(P)+): JWS14_08805.
  Benzoylacetyl-CoA <=> Benzoyl-CoA. Benzoylacetyl-CoA + CoA <=> Benzoyl-CoA + Acetyl-CoA (R05506, EC 2.3.1.16). Catalysed by acetyl-CoA acyltransferase: JWS14_16260, JWS14_25325, JWS14_25915, JWS14_31810, JWS14_38930, JWS14_44380, JWS14_02715, JWS14_11955, JWS14_13775, JWS14_14495, JWS14_16285, JWS14_17960, JWS14_21630, JWS14_30365, JWS14_36935, JWS14_43115, JWS14_43625, JWS14_44165, JWS14_46470.
  3-(3-Hydroxyphenyl)propanoic acid <=> 3-(2,3-Dihydroxyphenyl)propanoate. 3-(3-Hydroxyphenyl)propanoic acid + Oxygen + NADH + H+ <=> 3-(2,3-Dihydroxyphenyl)propanoate + H2O + NAD+ (R06786, EC 1.14.13.127). Catalysed by 3-(3-hydroxy-phenyl)propionate hydroxylase: JWS14_00550, JWS14_09480, JWS14_18645, JWS14_20455.
  Phenylpropanoate <=> cis-3-(Carboxy-ethyl)-3,5-cyclo-hexadiene-1,2-diol. Phenylpropanoate + Oxygen + NADH + H+ <=> cis-3-(Carboxy-ethyl)-3,5-cyclo-hexadiene-1,2-diol + NAD+ (R06782, EC 1.14.12.19). Catalysed by 3-phenylpropionate/trans-cinnamate dioxygenase ferredoxin reductase component: JWS14_07110, JWS14_09290, JWS14_13305, JWS14_14570, JWS14_15575, JWS14_19520, JWS14_23665, JWS14_38655, JWS14_41410, JWS14_41545, JWS14_48100; 3-phenylpropionate/trans-cinnamate dioxygenase ferredoxin component: JWS14_14220, JWS14_16685, JWS14_23675.
  4-Chlorophenol <=> 4-Chlorocatechol. 4-Chlorophenol + Oxygen + NADPH + H+ <=> 4-Chlorocatechol + NADP+ + H2O (R05441, EC 1.14.13.20). Catalysed by 2,4-dichlorophenol 6-monooxygenase: JWS14_14265, JWS14_20530, JWS14_46965, JWS14_47000, JWS14_47920.
  4-Chlorocatechol <=> 3-Chloro-cis,cis-muconate. 4-Chlorocatechol + Oxygen <=> 3-Chloro-cis,cis-muconate (R04258, EC 1.13.11.1). Catalysed by catechol 1,2-dioxygenase: catA.
  Lactoyl-CoA <=> (S)-Lactate. Lactoyl-CoA + Acetate <=> (S)-Lactate + Acetyl-CoA (R05508, EC 2.8.3.1). Catalysed by propionate CoA-transferase: JWS14_12595.
  cis-2-Chloro-4-carboxymethylenebut-2-en-1,4-olide <=> 2-Chloromaleylacetate. cis-2-Chloro-4-carboxymethylenebut-2-en-1,4-olide + H2O <=> 2-Chloromaleylacetate (R05511, EC 3.1.1.45). Catalysed by carboxymethylenebutenolidase: JWS14_01925, JWS14_11825, JWS14_20085.
  trans-4-Carboxymethylenebut-2-en-4-olide <=> 2-Maleylacetate. trans-4-Carboxymethylenebut-2-en-4-olide + H2O <=> 2-Maleylacetate (R06838, EC 3.1.1.45). Catalysed by carboxymethylenebutenolidase: JWS14_01925, JWS14_11825, JWS14_20085.
  3-Chlorocatechol <=> 3-Chloro-2-hydroxymuconic semialdehyde. 3-Chlorocatechol + Oxygen <=> 3-Chloro-2-hydroxymuconic semialdehyde (R07827, EC 1.13.11.39). Catalysed by biphenyl-2,3-diol 1,2-dioxygenase: JWS14_43435.
  Urea-1-carboxylate <=> CO2. Urea-1-carboxylate + H2O <=> 2 CO2 + 2 Ammonia (R00005, EC 3.5.1.54). Catalysed by allophanate hydrolase: atzF (JWS14_11175).
  D-Mannonate <=> 2-Dehydro-3-deoxy-D-gluconate. D-Mannonate <=> 2-Dehydro-3-deoxy-D-gluconate + H2O (R05606, EC 4.2.1.8). Catalysed by mannonate dehydratase: JWS14_13995.
  Ferulate <=> Feruloyl-CoA. Ferulate + CoA + ATP <=> Feruloyl-CoA + Products of ATP breakdown (R05744, EC 6.2.1.34). Catalysed by trans-feruloyl-CoA synthase: couL (JWS14_28205).
  1-Hydroxy-2-naphthaldehyde <=> 1-Hydroxy-2-naphthoate. 1-Hydroxy-2-naphthaldehyde + NAD+ + H2O <=> 1-Hydroxy-2-naphthoate + NADH + H+ (R05649, EC 1.2.1.-). Catalysed by aldehyde dehydrogenase: JWS14_40315.
  (4S,7R)-4-Isopropenyl-7-methyl-2-oxo-oxepanone <=> (3S)-6-Hydroxy-3-isopropenyl-heptanoate. (4S,7R)-4-Isopropenyl-7-methyl-2-oxo-oxepanone + H2O <=> (3S)-6-Hydroxy-3-isopropenyl-heptanoate (R06392, EC 3.1.1.83). Catalysed by epsilon-lactone hydrolase: JWS14_15895, JWS14_20950, JWS14_32790, JWS14_43745, JWS14_43755.
  (R)-Limonene <=> Limonene-1,2-epoxide. (R)-Limonene + NADH + Oxygen + H+ <=> Limonene-1,2-epoxide + NAD+ + H2O (R06398, EC 1.14.13.107). Catalysed by limonene 1,2-monooxygenase: JWS14_00135, JWS14_15610, JWS14_21745.
  Limonene-1,2-epoxide <=> Limonene-1,2-diol. Limonene-1,2-epoxide + H2O <=> Limonene-1,2-diol (R05784, EC 3.3.2.8). Catalysed by limonene-1,2-epoxide hydrolase: JWS14_07790, JWS14_32040.
  2,5-Dichloro-carboxymethylenebut-2-en-4-olide <=> 2,5-Dichloro-4-oxohex-2-enedioate. 2,5-Dichloro-carboxymethylenebut-2-en-4-olide + H2O <=> 2,5-Dichloro-4-oxohex-2-enedioate (R06835, EC 3.1.1.45). Catalysed by carboxymethylenebutenolidase: JWS14_01925, JWS14_11825, JWS14_20085.
  2,5-Dichloro-4-oxohex-2-enedioate <=> 2-Chloro-3-oxoadipate. 2,5-Dichloro-4-oxohex-2-enedioate + 2 NADH + 2 H+ <=> 2-Chloro-3-oxoadipate + Hydrochloric acid + 2 NAD+ (R06848, EC 1.3.1.32). Catalysed by maleylacetate reductase: JWS14_29275, JWS14_41635.
  4'-Hydroxyacetophenone <=> 4-Hydroxyphenyl acetate. 4'-Hydroxyacetophenone + NADPH + H+ + Oxygen <=> 4-Hydroxyphenyl acetate + NADP+ + H2O (R06892, EC 1.14.13.84). Catalysed by 4-hydroxyacetophenone monooxygenase: JWS14_03735, JWS14_13900, JWS14_43780, JWS14_44120, JWS14_44420.
  1-Hydroxymethylnaphthalene <=> 1-Naphthaldehyde. 1-Hydroxymethylnaphthalene + NAD+ <=> 1-Naphthaldehyde + NADH + H+ (R06917, EC 1.1.1.1). Catalysed by alcohol dehydrogenase: JWS14_03915, JWS14_20945, JWS14_40310; S-(hydroxymethyl)glutathione dehydrogenase / alcohol dehydrogenase: JWS14_06250, JWS14_20680, JWS14_42700, JWS14_43045, JWS14_45605; alcohol dehydrogenase, propanol-preferring: JWS14_20945, JWS14_11240, JWS14_14230, adhP, JWS14_26305.
  (2-Naphthyl)methanol <=> 2-Naphthaldehyde. (2-Naphthyl)methanol + NAD+ <=> 2-Naphthaldehyde + NADH + H+ (R06927, EC 1.1.1.1). Catalysed by alcohol dehydrogenase: JWS14_03915, JWS14_20945, JWS14_40310; S-(hydroxymethyl)glutathione dehydrogenase / alcohol dehydrogenase: JWS14_06250, JWS14_20680, JWS14_42700, JWS14_43045, JWS14_45605; alcohol dehydrogenase, propanol-preferring: JWS14_20945, JWS14_11240, JWS14_14230, adhP, JWS14_26305.
  Phenylacetonitrile <=> 2-Phenylacetamide. Phenylacetonitrile + H2O <=> 2-Phenylacetamide (R07854, EC 4.2.1.84). Catalysed by nitrile hydratase subunit alpha: nthA; nitrile hydratase subunit beta: nthB.
  2-Phenylacetamide <=> Phenylacetic acid. 2-Phenylacetamide + H2O <=> Phenylacetic acid + Ammonia (R02540, EC 3.5.1.4). Catalysed by amidase: JWS14_06405, JWS14_16550, JWS14_18410, JWS14_21465, JWS14_21960, JWS14_23825, JWS14_26510, JWS14_26680, JWS14_32895, JWS14_40520, JWS14_48915, JWS14_48930, JWS14_48940.
  Phenylacetonitrile <=> Phenylacetic acid. Phenylacetonitrile + 2 H2O <=> Phenylacetic acid + Ammonia (R07855, EC 3.5.5.1). Catalysed by nitrilase: JWS14_00640.
  Bromoxynil <=> 3,5-Dibromo-4-hydroxybenzamide. Bromoxynil + H2O <=> 3,5-Dibromo-4-hydroxybenzamide (R07780, EC 4.2.1.84). Catalysed by nitrile hydratase subunit alpha: nthA; nitrile hydratase subunit beta: nthB.
  Thiobenzamide <=> Thiobenzamide S-oxide. Thiobenzamide + Oxygen + NADPH + H+ <=> Thiobenzamide S-oxide + NADP+ + H2O (R07836, EC 1.14.13.-). Catalysed by monooxygenase: JWS14_15220.
  Thiobenzamide S-oxide <=> Thiobenzamide S,S-dioxide. Thiobenzamide S-oxide + NADPH + H+ + Oxygen <=> Thiobenzamide S,S-dioxide + NADP+ + H2O (R07837, EC 1.14.13.-). Catalysed by monooxygenase: JWS14_15220.
  Benzonitrile <=> Benzoate. Benzonitrile + 2 H2O <=> Benzoate + Ammonia (R05591, EC 3.5.5.1). Catalysed by nitrilase: JWS14_00640.
  Benzonitrile <=> Benzamide. Benzonitrile + H2O <=> Benzamide (R05596, EC 4.2.1.84). Catalysed by nitrile hydratase subunit alpha: nthA; nitrile hydratase subunit beta: nthB.
  Benzamide <=> Benzoate. Benzamide + H2O <=> Benzoate + Ammonia (R05590, EC 3.5.1.4). Catalysed by amidase: JWS14_06405, JWS14_16550, JWS14_18410, JWS14_21465, JWS14_21960, JWS14_23825, JWS14_26510, JWS14_26680, JWS14_32895, JWS14_40520, JWS14_48915, JWS14_48930, JWS14_48940.
  Trinitrotoluene <=> 4-Hydroxylamino-2,6-dinitrotoluene. Trinitrotoluene + 2 NADPH + 2 H+ <=> 4-Hydroxylamino-2,6-dinitrotoluene + 2 NADP+ + H2O (R08014, EC 1.-.-.-). Catalysed by N-ethylmaleimide reductase: JWS14_00215.
  2,4-Diamino-6-nitrotoluene <=> 2,4-Diamino-6-hydroxylaminotoluene (R08034, EC 1.12.99.6). Catalysed by hydrogenase large subunit: JWS14_25350; hydrogenase small subunit: JWS14_25345.
  Trinitrotoluene <=> 4-Hydroxylamino-2,6-dinitrotoluene. Trinitrotoluene + 2 NADH + 2 H+ <=> 4-Hydroxylamino-2,6-dinitrotoluene + 2 NAD+ + H2O (R08017, EC 1.-.-.-). Catalysed by N-ethylmaleimide reductase: JWS14_00215.
  Trinitrotoluene <=> 2-Hydroxylamino-4,6-dinitrotoluene. Trinitrotoluene + 2 NADH + 2 H+ <=> 2-Hydroxylamino-4,6-dinitrotoluene + 2 NAD+ + H2O (R08042, EC 1.-.-.-). Catalysed by N-ethylmaleimide reductase: JWS14_00215.
  Links (R)-(+)-Citronellal and Citronellate. (R)-(+)-Citronellal + NAD+ + H2O <=> Citronellate + NADH + H+ (R08087, EC 1.2.1.-). Catalysed by citronellol/citronellal dehydrogenase: JWS14_17820.
  Links (S)-(-)-Citronellal and Citronellate. (S)-(-)-Citronellal + NAD+ + H2O <=> Citronellate + NADH + H+ (R08096, EC 1.2.1.-). Catalysed by citronellol/citronellal dehydrogenase: JWS14_17820.
  2-Fluorobenzoate <=> 2-Fluorocyclohexadiene-cis,cis-1,2-diol-1-carboxylate. 2-Fluorobenzoate + NADH + H+ + Oxygen <=> 2-Fluorocyclohexadiene-cis,cis-1,2-diol-1-carboxylate + NAD+ (R08100, EC 1.14.12.10). Catalysed by benzoate/toluate 1,2-dioxygenase subunit alpha: benA; benzoate/toluate 1,2-dioxygenase subunit beta: benB; benzoate/toluate 1,2-dioxygenase reductase component: JWS14_12415.
  2-Fluorobenzoate <=> 6-Fluorocyclohexadiene-cis,cis-1,2-diol-1-carboxylate. 2-Fluorobenzoate + NADH + H+ + Oxygen <=> 6-Fluorocyclohexadiene-cis,cis-1,2-diol-1-carboxylate + NAD+ (R08101, EC 1.14.12.10). Catalysed by benzoate/toluate 1,2-dioxygenase subunit alpha: benA; benzoate/toluate 1,2-dioxygenase subunit beta: benB; benzoate/toluate 1,2-dioxygenase reductase component: JWS14_12415.
  3-Fluorocatechol <=> 2-Fluoro-cis,cis-muconate. 3-Fluorocatechol + Oxygen <=> 2-Fluoro-cis,cis-muconate (R08114, EC 1.13.11.1). Catalysed by catechol 1,2-dioxygenase: catA.
  5-Fluoromuconolactone <=> 2-Maleylacetate. 5-Fluoromuconolactone + H2O <=> 2-Maleylacetate + Hydrofluoric acid (R08120, EC 3.1.1.45). Catalysed by carboxymethylenebutenolidase: JWS14_01925, JWS14_11825, JWS14_20085.
  4-Fluorocatechol <=> 3-Fluoro-cis,cis-muconate. 4-Fluorocatechol + Oxygen <=> 3-Fluoro-cis,cis-muconate (R08115, EC 1.13.11.1). Catalysed by catechol 1,2-dioxygenase: catA.
  3-Fluoro-cis,cis-muconate <=> 4-Fluoromuconolactone (R08116, EC 5.5.1.1). Catalysed by muconate cycloisomerase: JWS14_12345.
  4-Fluoromuconolactone <=> 2-Maleylacetate. 4-Fluoromuconolactone + H2O <=> 2-Maleylacetate + Hydrofluoric acid (R08121, EC 3.1.1.45). Catalysed by carboxymethylenebutenolidase: JWS14_01925, JWS14_11825, JWS14_20085.
  3-Fluorobenzoate <=> 3-Fluorocyclohexadiene-cis,cis-1,2-diol-1-carboxylate. 3-Fluorobenzoate + NADH + Oxygen + H+ <=> 3-Fluorocyclohexadiene-cis,cis-1,2-diol-1-carboxylate + NAD+ (R08108, EC 1.14.12.10). Catalysed by benzoate/toluate 1,2-dioxygenase subunit alpha: benA; benzoate/toluate 1,2-dioxygenase subunit beta: benB; benzoate/toluate 1,2-dioxygenase reductase component: JWS14_12415.
  3-Fluorocyclohexadiene-cis,cis-1,2-diol-1-carboxylate <=> 3-Fluorocatechol. 3-Fluorocyclohexadiene-cis,cis-1,2-diol-1-carboxylate + NAD+ <=> 3-Fluorocatechol + NADH + CO2 + H+ (R08111, EC 1.3.1.25). Catalysed by dihydroxycyclohexadiene carboxylate dehydrogenase: JWS14_12420.
  3-Fluorobenzoate <=> 5-Fluorocyclohexadiene-cis,cis-1,2-diol-1-carboxylate. 3-Fluorobenzoate + NADH + H+ + Oxygen <=> 5-Fluorocyclohexadiene-cis,cis-1,2-diol-1-carboxylate + NAD+ (R08109, EC 1.14.12.10). Catalysed by benzoate/toluate 1,2-dioxygenase subunit alpha: benA; benzoate/toluate 1,2-dioxygenase subunit beta: benB; benzoate/toluate 1,2-dioxygenase reductase component: JWS14_12415.
  5-Fluorocyclohexadiene-cis,cis-1,2-diol-1-carboxylate <=> 4-Fluorocatechol. 5-Fluorocyclohexadiene-cis,cis-1,2-diol-1-carboxylate + NAD+ <=> 4-Fluorocatechol + NADH + CO2 + H+ (R08112, EC 1.3.1.25). Catalysed by dihydroxycyclohexadiene carboxylate dehydrogenase: JWS14_12420.
  4-Fluorobenzoate <=> 4-Fluorocyclohexadiene-cis,cis-1,2-diol-1-carboxylate. 4-Fluorobenzoate + NADH + H+ + Oxygen <=> 4-Fluorocyclohexadiene-cis,cis-1,2-diol-1-carboxylate + NAD+ (R08110, EC 1.14.12.10). Catalysed by benzoate/toluate 1,2-dioxygenase subunit alpha: benA; benzoate/toluate 1,2-dioxygenase subunit beta: benB; benzoate/toluate 1,2-dioxygenase reductase component: JWS14_12415.
  4-Fluorocyclohexadiene-cis,cis-1,2-diol-1-carboxylate <=> 4-Fluorocatechol. 4-Fluorocyclohexadiene-cis,cis-1,2-diol-1-carboxylate + NAD+ <=> 4-Fluorocatechol + NADH + CO2 + H+ (R08113, EC 1.3.1.25). Catalysed by dihydroxycyclohexadiene carboxylate dehydrogenase: JWS14_12420.
  L-Fucose <=> L-Fucono-1,5-lactone. L-Fucose + NAD+ <=> L-Fucono-1,5-lactone + NADH + H+ (R08926, EC 1.1.1.122). Catalysed by D-threo-aldose 1-dehydrogenase: JWS14_12545, JWS14_19525.
  L-Fuconate <=> 2-Dehydro-3-deoxy-L-fuconate. L-Fuconate <=> 2-Dehydro-3-deoxy-L-fuconate + H2O (R03688, EC 4.2.1.68). Catalysed by L-fuconate dehydratase: JWS14_17420.
  Tetrachlorocatechol <=> Tetrachloro-cis,cis-muconate. Tetrachlorocatechol + Oxygen <=> Tetrachloro-cis,cis-muconate (R09134, EC 1.13.11.1). Catalysed by catechol 1,2-dioxygenase: catA.
  2,3,5-Trichlorodienelactone <=> 2,3,5-Trichloromaleylacetate. 2,3,5-Trichlorodienelactone + H2O <=> 2,3,5-Trichloromaleylacetate (R09136, EC 3.1.1.45). Catalysed by carboxymethylenebutenolidase: JWS14_01925, JWS14_11825, JWS14_20085.
  2,3,5-Trichloromaleylacetate <=> 2,4-Dichloro-3-oxoadipate. 2,3,5-Trichloromaleylacetate + 2 NADH + 2 H+ <=> 2,4-Dichloro-3-oxoadipate + 2 NAD+ + Hydrochloric acid (R09137, EC 1.3.1.32). Catalysed by maleylacetate reductase: JWS14_29275, JWS14_41635.
  2,3,5-Trichloromaleylacetate <=> 2,4-Dichloro-3-oxoadipate. 2,3,5-Trichloromaleylacetate + 2 NADPH + 2 H+ <=> 2,4-Dichloro-3-oxoadipate + 2 NADP+ + Hydrochloric acid (R09138, EC 1.3.1.32). Catalysed by maleylacetate reductase: JWS14_29275, JWS14_41635.
  3-Chloro-2-methyldienelactone <=> 3-Chloro-2-methylmaleylacetate. 3-Chloro-2-methyldienelactone + H2O <=> 3-Chloro-2-methylmaleylacetate (R09220, EC 3.1.1.45). Catalysed by carboxymethylenebutenolidase: JWS14_01925, JWS14_11825, JWS14_20085.
  2-Chloro-5-methyl-cis-dienelactone <=> 2-Chloro-5-methylmaleylacetate. 2-Chloro-5-methyl-cis-dienelactone + H2O <=> 2-Chloro-5-methylmaleylacetate (R09222, EC 3.1.1.45). Catalysed by carboxymethylenebutenolidase: JWS14_01925, JWS14_11825, JWS14_20085.
  2-Chloro-5-methylmaleylacetate <=> 5-Methylmaleylacetate. 2-Chloro-5-methylmaleylacetate + NADH + H+ <=> 5-Methylmaleylacetate + NAD+ + Hydrochloric acid (R09223, EC 1.3.1.32). Catalysed by maleylacetate reductase: JWS14_29275, JWS14_41635.
  5-Methylmaleylacetate <=> 2-Methyl-3-oxoadipate. 5-Methylmaleylacetate + NADH + H+ <=> 2-Methyl-3-oxoadipate + NAD+ (R09224, EC 1.3.1.32). Catalysed by maleylacetate reductase: JWS14_29275, JWS14_41635.
  5,5'-Dehydrodivanillate <=> 2,2',3-Trihydroxy-3'-methoxy-5,5'-dicarboxybiphenyl. 5,5'-Dehydrodivanillate + Oxygen + NADPH + H+ <=> 2,2',3-Trihydroxy-3'-methoxy-5,5'-dicarboxybiphenyl + NADP+ + H2O + Formaldehyde (R09275). Catalysed by 5,5'-dehydrodivanillate O-demethylase oxygenase subunit: JWS14_17165.
  (S)-Limonene <=> (4S)-Limonene-1,2-epoxide. (S)-Limonene + NADH + H+ + Oxygen <=> (4S)-Limonene-1,2-epoxide + NAD+ + H2O (R09385, EC 1.14.13.107). Catalysed by limonene 1,2-monooxygenase: JWS14_00135, JWS14_15610, JWS14_21745.
  (4S)-Limonene-1,2-epoxide <=> (1R,2R,4S)-Limonene-1,2-diol. (4S)-Limonene-1,2-epoxide + H2O <=> (1R,2R,4S)-Limonene-1,2-diol (R09387, EC 3.3.2.8). Catalysed by limonene-1,2-epoxide hydrolase: JWS14_07790, JWS14_32040.
  (S)-Limonene <=> (4S)-Limonene-1,2-epoxide. (S)-Limonene + NADPH + Oxygen + H+ <=> (4S)-Limonene-1,2-epoxide + NADP+ + H2O (R09389, EC 1.14.13.107). Catalysed by limonene 1,2-monooxygenase: JWS14_00135, JWS14_15610, JWS14_21745.
  (R)-Limonene <=> Limonene-1,2-epoxide. (R)-Limonene + NADPH + Oxygen + H+ <=> Limonene-1,2-epoxide + NADP+ + H2O (R09393, EC 1.14.13.107). Catalysed by limonene 1,2-monooxygenase: JWS14_00135, JWS14_15610, JWS14_21745.
  Methanesulfonic acid <=> Sulfite. Methanesulfonic acid + NADH + H+ + Oxygen <=> Formaldehyde + NAD+ + Sulfite + H2O (R09513, EC 1.14.13.111). Catalysed by toluene monooxygenase system ferredoxin subunit: JWS14_48095.
  1D-chiro-Inositol <=> 1-Keto-D-chiro-inositol. 1D-chiro-Inositol + NAD+ <=> 1-Keto-D-chiro-inositol + NADH + H+ (R09951, EC 1.1.1.369). Catalysed by myo-inositol 2-dehydrogenase / D-chiro-inositol 1-dehydrogenase: JWS14_03265, JWS14_03280, JWS14_06970, JWS14_21250, JWS14_28830, iolG.
  5alpha-Androstane-3,17-dione <=> Androstenedione. 5alpha-Androstane-3,17-dione + Acceptor <=> Androstenedione + Reduced acceptor (R01834, EC 1.3.99.5). Catalysed by 3-oxo-5alpha-steroid 4-dehydrogenase: JWS14_31210.
  5-Androstene-3,17-dione <=> Androstenedione (R09955, EC 5.3.3.1). Catalysed by steroid Delta-isomerase: JWS14_19205, JWS14_25930.
  Links beta-Citronellol and (R)-(+)-Citronellal. beta-Citronellol + NAD+ <=> (R)-(+)-Citronellal + NADH + H+ (R10125, EC 1.1.1.-). Catalysed by citronellol/citronellal dehydrogenase: JWS14_17820.
  Links (-)-Citronellol and (S)-(-)-Citronellal. (-)-Citronellol + NAD+ <=> (S)-(-)-Citronellal + NADH + H+ (R10126, EC 1.1.1.-). Catalysed by citronellol/citronellal dehydrogenase: JWS14_17820.
  Methanesulfonic acid <=> Sulfite. Methanesulfonic acid + Reduced FMN + Oxygen <=> FMN + Sulfite + H2O + Formaldehyde (R10206, EC 1.14.14.34, 1.14.14.5). Catalysed by FMN reductase: JWS14_08900; alkanesulfonate monooxygenase: JWS14_03490, JWS14_12655.
  o-Methoxyphenol <=> Catechol. o-Methoxyphenol + [Reduced NADPH---hemoprotein reductase] + Oxygen <=> Catechol + [Oxidized NADPH---hemoprotein reductase] + Formaldehyde + H2O (R12301, EC 1.14.14.-). Catalysed by aromatic O-demethylase, cytochrome P450 subunit: JWS14_12395, JWS14_41380; aromatic O-demethylase, reductase subunit: JWS14_12400.
  4-Oxocyclohex-2-ene-1-carboxylate <=> 4-Oxocyclohex-2,5-dienecarboxylate (R13325). Catalysed by 4-oxocyclohex-2-ene-1-carboxylate desaturase: JWS14_15190.
  2-Aminoethylphosphonate <=> Phosphonoacetaldehyde. 2-Aminoethylphosphonate + Oxygen + H2O <=> Phosphonoacetaldehyde + Ammonia + Hydrogen peroxide (R13389, EC 1.5.3.27). Catalysed by 2-(methylaminoethyl)phosphonate oxidase: JWS14_19190.
  3,24-Dioxocholest-4-en-26-oyl-CoA <=> 3-Oxochol-4-en-24-oyl-CoA. 3,24-Dioxocholest-4-en-26-oyl-CoA + CoA <=> 3-Oxochol-4-en-24-oyl-CoA + Propanoyl-CoA (R13467, EC 2.3.1.16). Catalysed by acetyl-CoA acyltransferase: JWS14_16260, JWS14_25325, JWS14_25915, JWS14_31810, JWS14_38930, JWS14_44380, JWS14_02715, JWS14_11955, JWS14_13775, JWS14_14495, JWS14_16285, JWS14_17960, JWS14_21630, JWS14_30365, JWS14_36935, JWS14_43115, JWS14_43625, JWS14_44165, JWS14_46470.
  3-Oxochol-4-en-24-oyl-CoA <=> 3-Oxochol-4,22-dien-24-oyl-CoA. 3-Oxochol-4-en-24-oyl-CoA + Acceptor <=> 3-Oxochol-4,22-dien-24-oyl-CoA + Reduced acceptor (R13468, EC 1.3.99.-). Catalysed by 3-oxochol-4-en-24-oyl-CoA dehydrogenase: JWS14_24270.
  (22S)-Hydroxy-3-oxochol-4-en-24-oyl-CoA <=> 3,22-Dioxochol-4-en-24-oyl-CoA. (22S)-Hydroxy-3-oxochol-4-en-24-oyl-CoA + NAD+ <=> 3,22-Dioxochol-4-en-24-oyl-CoA + NADH + H+ (R13470, EC 1.1.1.-). Catalysed by (22S)-hydroxy-3-oxochol-4-en-24-oyl-CoA dehydrogenase: JWS14_26000, JWS14_31675.
  3,22-Dioxochol-4-en-24-oyl-CoA <=> 3-Oxopregnene-20-carboxyl-CoA. 3,22-Dioxochol-4-en-24-oyl-CoA + CoA <=> 3-Oxopregnene-20-carboxyl-CoA + Acetyl-CoA (R13471, EC 2.3.1.16). Catalysed by acetyl-CoA acyltransferase: JWS14_16260, JWS14_25325, JWS14_25915, JWS14_31810, JWS14_38930, JWS14_44380, JWS14_02715, JWS14_11955, JWS14_13775, JWS14_14495, JWS14_16285, JWS14_17960, JWS14_21630, JWS14_30365, JWS14_36935, JWS14_43115, JWS14_43625, JWS14_44165, JWS14_46470.
  3-Oxo-4,17-pregnadiene-20-carboxyl-CoA <=> 17-Hydroxy-3-oxo-4-pregnene-20-carboxyl-CoA. 3-Oxo-4,17-pregnadiene-20-carboxyl-CoA + H2O <=> 17-Hydroxy-3-oxo-4-pregnene-20-carboxyl-CoA (R13473, EC 4.2.1.-). Catalysed by 3-oxo-4,17-pregnadiene-20-carboxyl-CoA hydratase alpha subunit: JWS14_24285, JWS14_31865; 3-oxo-4,17-pregnadiene-20-carboxyl-CoA hydratase beta subunit: JWS14_24290, JWS14_31875.
  17-Hydroxy-3-oxo-4-pregnene-20-carboxyl-CoA <=> Androstenedione. 17-Hydroxy-3-oxo-4-pregnene-20-carboxyl-CoA <=> Androstenedione + Propanoyl-CoA (R13474, EC 4.1.3.-). Catalysed by 17-hydroxy-3-oxo-4-pregnene-20-carboxyl-CoA lyase: JWS14_24295, JWS14_31880.
  (2E)-3-[(3aS,4S,5R,7aS)-5-Hydroxy-7a-methyl-1-oxooctahydro-1H-inden-4-yl]prop-2-enoyl-CoA <=> 3-[(3aS,4S,5R,7aS)-5-Hydroxy-7a-methyl-1-oxooctahydro-1H-inden-4-yl]-3-hydroxypropanoyl-CoA. (2E)-3-[(3aS,4S,5R,7aS)-5-Hydroxy-7a-methyl-1-oxooctahydro-1H-inden-4-yl]prop-2-enoyl-CoA + H2O <=> 3-[(3aS,4S,5R,7aS)-5-Hydroxy-7a-methyl-1-oxooctahydro-1H-inden-4-yl]-3-hydroxypropanoyl-CoA (R13477, EC 4.2.1.-). Catalysed by enoyl-CoA hydratase: JWS14_02575, JWS14_15925, JWS14_45450, JWS14_46370.
  3-[(3aS,4S,5R,7aS)-5-Hydroxy-7a-methyl-1-oxooctahydro-1H-inden-4-yl]-3-oxopropanoyl-CoA <=> (3aS,4S,5R,7aS)-5-Hydroxy-7a-methyl-1-oxooctahydro-1H-indene-4-carboxyl-CoA + Acetyl-CoA. 3-[(3aS,4S,5R,7aS)-5-Hydroxy-7a-methyl-1-oxooctahydro-1H-inden-4-yl]-3-oxopropanoyl-CoA + CoA <=> (3aS,4S,5R,7aS)-5-Hydroxy-7a-methyl-1-oxooctahydro-1H-indene-4-carboxyl-CoA + Acetyl-CoA (R13479, EC 2.3.1.16). Catalysed by acetyl-CoA acyltransferase: JWS14_16260, JWS14_25325, JWS14_25915, JWS14_31810, JWS14_38930, JWS14_44380, JWS14_02715, JWS14_11955, JWS14_13775, JWS14_14495, JWS14_16285, JWS14_17960, JWS14_21630, JWS14_30365, JWS14_36935, JWS14_43115, JWS14_43625, JWS14_44165, JWS14_46470.
  (3aS,4S,5R,7aS)-5-Hydroxy-7a-methyl-1-oxooctahydro-1H-indene-4-carboxyl-CoA <=> (7aS)-7a-Methyl-1,5-dioxo-2,3,5,6,7,7a-hexahydro-1H-indene-4-carboxyl-CoA (R13480). Catalysed by hydroxylacyl dehydrogenase: JWS14_25315; acyl-CoA dehydrogenase: JWS14_25640.
  (3R)-2-(2-carboxyethyl)-3-methyl-6-oxocyclohex-1-ene-1-carboxyl-CoA <=> 9-Carboxy-6-methyl-3,7-dioxononanoyl-CoA. (3R)-2-(2-carboxyethyl)-3-methyl-6-oxocyclohex-1-ene-1-carboxyl-CoA + H2O <=> 9-Carboxy-6-methyl-3,7-dioxononanoyl-CoA (R13482, EC 4.1.-.-). Catalysed by COCHEA-CoA hydrolase alpha subunit: JWS14_25650; COCHEA-CoA hydrolase beta subunit: JWS14_25645.
  9-Carboxy-6-methyl-3,7-dioxononanoyl-CoA <=> 7-Carboxy-4-methyl-5-oxoheptanoyl-CoA. 9-Carboxy-6-methyl-3,7-dioxononanoyl-CoA + CoA <=> 7-Carboxy-4-methyl-5-oxoheptanoyl-CoA + Acetyl-CoA (R13483, EC 2.3.1.16). Catalysed by acetyl-CoA acyltransferase: JWS14_16260, JWS14_25325, JWS14_25915, JWS14_31810, JWS14_38930, JWS14_44380, JWS14_02715, JWS14_11955, JWS14_13775, JWS14_14495, JWS14_16285, JWS14_17960, JWS14_21630, JWS14_30365, JWS14_36935, JWS14_43115, JWS14_43625, JWS14_44165, JWS14_46470.
  4-Nitrobenzoate <=> 4-Hydroxylaminobenzoate. 4-Nitrobenzoate + 2 NADPH + 2 H+ <=> 4-Hydroxylaminobenzoate + 2 NADP+ + H2O (R13557, EC 1.7.1.-). Catalysed by 4-nitrobenzoate reductase: JWS14_02450.
  4-Hydroxylaminobenzoate <=> 3,4-Dihydroxybenzoate. 4-Hydroxylaminobenzoate + H2O <=> 3,4-Dihydroxybenzoate + Ammonia (R13558, EC 4.3.3.-). Catalysed by 4-hydroxylaminobenzoate lyase: JWS14_02445.
  Guanidine <=> Carboxyguanidine. ATP + Guanidine + HCO3- <=> ADP + Orthophosphate + Carboxyguanidine (R13626, EC 6.3.4.26). Catalysed by urea/guanidine carboxylase: uca (JWS14_11170), JWS14_37235.
  Carboxyguanidine <=> Urea-1-carboxylate. Carboxyguanidine + H2O <=> Urea-1-carboxylate + Ammonia (R13628, EC 3.5.1.140). Catalysed by carboxyguanidine deiminase: JWS14_37225; carboxyguanidine deiminase: JWS14_37230.

[Other genes on the map]
  JWS14_02650: CoA transferase [K01796; EC 5.1.99.4]
  JWS14_03725: CoA transferase [K01796; EC 5.1.99.4]
  JWS14_14460: CoA transferase [K01796; EC 5.1.99.4]
  JWS14_14640: CoA transferase [K01796; EC 5.1.99.4]
  JWS14_15815: CoA transferase [K01796; EC 5.1.99.4]
  JWS14_16185: CoA transferase [K01796; EC 5.1.99.4]
  JWS14_18925: CoA transferase [K01796; EC 5.1.99.4]
  JWS14_30480: CoA transferase [K01796; EC 5.1.99.4]
  JWS14_42080: CoA transferase [K01796; EC 5.1.99.4]
  JWS14_43085: CoA transferase [K01796; EC 5.1.99.4]
  JWS14_43620: CoA transferase [K01796; EC 5.1.99.4]
  JWS14_47460: CoA transferase [K01796; EC 5.1.99.4]
  JWS14_14080: 2Fe-2S iron-sulfur cluster binding domain-containing protein [K04755]
  JWS14_14560: 2Fe-2S iron-sulfur cluster binding domain-containing protein [K04755]
  JWS14_15570: (2Fe-2S)-binding protein [K04755]
  JWS14_19515: 2Fe-2S iron-sulfur cluster binding domain-containing protein [K04755]
  JWS14_38660: (2Fe-2S)-binding protein [K04755]
  JWS14_41405: 2Fe-2S iron-sulfur cluster binding domain-containing protein [K04755]
  JWS14_41550: 2Fe-2S iron-sulfur cluster binding domain-containing protein [K04755]
  JWS14_08965: LLM class flavin-dependent oxidoreductase [K17228; EC 1.14.14.35]
  sfnG (JWS14_12675): dimethyl sulfone monooxygenase SfnG [K17228; EC 1.14.14.35]
  JWS14_24275: acyl-CoA/acyl-ACP dehydrogenase [K22821; EC 1.3.99.-]
  JWS14_24280: acyl-CoA dehydrogenase family protein [K22822; EC 1.3.99.-]
  JWS14_24445: MaoC family dehydratase N-terminal domain-containing protein [K28218; EC 4.2.1.-]
  JWS14_31820: MaoC family dehydratase N-terminal domain-containing protein [K28218; EC 4.2.1.-]
  JWS14_25285: acyl-CoA dehydrogenase family protein [K28221; EC 1.3.99.-]
  JWS14_25310: acyl-CoA dehydrogenase family protein [K28222; EC 1.3.99.-]
  JWS14_25665: SDR family oxidoreductase [K28225; EC 1.1.-.-]
  JWS14_25655: enoyl-CoA hydratase family protein [K28227; EC 4.1.-.-]
  JWS14_25295: acyl-CoA dehydrogenase family protein [K28230; EC 1.3.99.-]
  JWS14_25290: acyl-CoA dehydrogenase family protein [K28231; EC 1.3.99.-]
  JWS14_25300: enoyl-CoA hydratase [K28232; EC 4.2.1.-]

[Modules complete in this genome]
  Ectoine biosynthesis, aspartate => ectoine (M00033)
  Formaldehyde assimilation, ribulose monophosphate pathway (M00345)
  Pentose phosphate pathway (Pentose phosphate cycle) (M00004)
  Pentose phosphate pathway, oxidative phase, glucose-6P => ribulose-5P (M00006)
  Pentose phosphate pathway, non-oxidative phase, fructose-6P => ribose-5P (M00007)
  Entner-Doudoroff pathway, glucose-6P => glyceraldehyde-3P + pyruvate (M00008)
  Assimilatory sulfate reduction, sulfate => H2S (M00176)
  Dissimilatory nitrate reduction, nitrate => ammonia (M00530)
  Benzoate degradation, benzoate => catechol / methylbenzoate => methylcatechol (M00551)
  Catechol ortho-cleavage, catechol => 3-oxoadipate (M00568)
  Phosphate acetyltransferase-acetate kinase pathway, acetyl-CoA => acetate (M00579)
  Pentose phosphate pathway, archaea, fructose-6P => ribose-5P (M00580)
  CAM (Crassulacean acid metabolism), dark (M00168)

[Related pathways]
  Glycolysis / Gluconeogenesis; Citrate cycle (TCA cycle); Pentose phosphate pathway; Fructose and mannose metabolism; Ascorbate and aldarate metabolism; Purine metabolism; Glycine, serine and threonine metabolism; Lysine biosynthesis; Lysine degradation; Tyrosine metabolism; Phenylalanine metabolism; Chlorocyclohexane and chlorobenzene degradation; Benzoate degradation; Fluorobenzoate degradation; Inositol phosphate metabolism; Pyruvate metabolism; Dioxin degradation; Xylene degradation; Toluene degradation; Polycyclic aromatic hydrocarbon degradation; Chloroalkane and chloroalkene degradation; Naphthalene degradation; Aminobenzoate degradation; Glyoxylate and dicarboxylate metabolism; Nitrotoluene degradation; Styrene degradation; Methane metabolism; Vitamin B6 metabolism; Nicotinate and nicotinamide metabolism; Atrazine degradation; Limonene degradation; Pinene, camphor and geraniol degradation; Nitrogen metabolism; Sulfur metabolism; Caprolactam degradation; Steroid degradation
